Cardiolipin Biosynthesis CL(i-12:0/a-25:0/i-22:0/i-16:0) (SMP0051035, PW051943)

Organism: Homo sapiens
Category: Disease

Description:
Cardiolipin (CL) is an important component of the inner mitochondrial membrane where it constitutes about 20% of the total lipid composition. It is essential for the optimal function of numerous enzymes that are involved in mitochondrial energy metabolism. (Wikipedia) Cardiolipin biosynthesis occurs mainly in the mitochondria, but there also exists an alternative synthesis route for CDP-diacylglycerol that takes place in the endoplasmic reticulum. This second route may supplement this pathway. All membrane-localized enzymes are coloured dark green in the image. First, dihydroxyacetone phosphate (or glycerone phosphate) from glycolysis is used by the cytosolic enzyme glycerol-3-phosphate dehydrogenase [NAD(+)] to synthesize sn-glycerol 3-phosphate. Second, the mitochondrial outer membrane enzyme glycerol-3-phosphate acyltransferase esterifies an acyl-group to the sn-1 position of sn-glycerol 3-phosphate to form 1-acyl-sn-glycerol 3-phosphate (lysophosphatidic acid or LPA). Third, the enzyme 1-acyl-sn-glycerol-3-phosphate acyltransferase converts LPA into phosphatidic acid (PA or 1,2-diacyl-sn-glycerol 3-phosphate) by esterifying an acyl-group to the sn-2 position of the glycerol backbone. PA is then transferred to the inner mitochondrial membrane to continue cardiolipin synthesis. Fourth, magnesium-dependent phosphatidate cytidylyltransferase catalyzes the conversion of PA into CDP-diacylglycerol. Fifth, CDP-diacylglycerol--glycerol-3-phosphate 3-phosphatidyltransferase synthesizes phosphatidylglycerophosphate (PGP). Sixth, phosphatidylglycerophosphatase and protein-tyrosine phosphatase dephosphorylates PGP to form phosphatidylglycerol (PG). Last, cardiolipin synthase catalyzes the synthesis of cardiolipin by transferring a phosphatidyl group from a second CDP-diacylglycerol to PG. It requires a divalent metal cation cofactor. Newly synthesized cardiolipins undergo remodeling, a process carried out by the enzyme tafazzin. A mutated tafazzin gene disrupts this post-synthetic remodeling and causes Barth syndrome (BTHS), an X-linked human disease (PMID: 16973164). BTHS patients seem to lack acyl specificity and consequently, many potential cardiolipin species can exist (PMID: 16226238).

Proteins:
Phosphatidate cytidylyltransferase 2 (CDS2, O95674); Cardiolipin synthase (CRLS1, Q9UJA2); CDP-diacylglycerol--glycerol-3-phosphate 3-phosphatidyltransferase, mitochondrial (PGS1, Q32NB8); Glycerol-3-phosphate acyltransferase 1, mitochondrial (GPAM, Q9HCL2); Glycerol-3-phosphate dehydrogenase [NAD(+)], cytoplasmic (GPD1, P21695); Phosphatidylglycerophosphatase and protein-tyrosine phosphatase 1 (PTPMT1, Q8WUK0); 1-acyl-sn-glycerol-3-phosphate acyltransferase epsilon (AGPAT5, Q9NUQ2)

Metabolites:
Anteisopentacosanoyl-CoA; CDP-DG(i-12:0/a-25:0); CDP-DG(i-22:0/i-16:0); CL(i-12:0/a-25:0/i-22:0/i-16:0); Coenzyme A; Cytidine monophosphate; Cytidine triphosphate; Dihydroxyacetone phosphate; Glycerol 3-phosphate; Hydrogen Ion; Isododecanoyl-CoA; LPA(i-12:0/0:0); NAD; NADH; PA(i-12:0/a-25:0); PG(i-12:0/a-25:0); PGP(i-12:0/a-25:0); Phosphate; Pyrophosphate; Water

Reactions and transport:
1. NADH + Dihydroxyacetone phosphate + Hydrogen Ion => NAD + Glycerol 3-phosphate; catalyst: Glycerol-3-phosphate dehydrogenase [NAD(+)], cytoplasmic (GPD1)
2. Isododecanoyl-CoA + Glycerol 3-phosphate => Coenzyme A + LPA(i-12:0/0:0); catalyst: Glycerol-3-phosphate acyltransferase 1, mitochondrial (GPAM)
3. LPA(i-12:0/0:0) + Anteisopentacosanoyl-CoA => Coenzyme A + PA(i-12:0/a-25:0); catalyst: 1-acyl-sn-glycerol-3-phosphate acyltransferase epsilon (AGPAT5)
4. PA(i-12:0/a-25:0) + Cytidine triphosphate => CDP-DG(i-12:0/a-25:0) + Pyrophosphate; catalyst: Phosphatidate cytidylyltransferase 2 (CDS2); EC 2.7.7.41
5. CDP-DG(i-12:0/a-25:0) + Glycerol 3-phosphate => Cytidine monophosphate + PGP(i-12:0/a-25:0); catalyst: CDP-diacylglycerol--glycerol-3-phosphate 3-phosphatidyltransferase, mitochondrial (PGS1); EC 2.7.8.5
6. Water + PGP(i-12:0/a-25:0) => PG(i-12:0/a-25:0) + Phosphate; catalyst: Phosphatidylglycerophosphatase and protein-tyrosine phosphatase 1 (PTPMT1)
7. PG(i-12:0/a-25:0) + CDP-DG(i-22:0/i-16:0) => Cytidine monophosphate + CL(i-12:0/a-25:0/i-22:0/i-16:0); catalyst: Cardiolipin synthase (CRLS1)

Linked pathways:
Glycolysis via Dihydroxyacetone phosphate

References:
PMID 16678169, PMID 21173190, PMID 22409430, PMID 18238778, PMID 16460752, PMID 24549054, PMID 7772607, PMID 14702039, PMID 17974005